One subsystem of PJ (cumbof/muODE), a genome-scale metabolic model of an organism or community that the file does not name: 7 reactions and 1 gene.

reaction | equation | compartment | EC | gene rule | PMID
AMP:diphosphate phospho-D-ribosyltransferase | PRPP + Adenine → PPi + H+ + AMP | cytosol | 2.4.2.8 | - | -
IMP:diphosphate phospho-D-ribosyltransferase | PRPP + HYXN → PPi + H+ + IMP | cytosol | 2.4.2.8 | - | -
GMP:diphosphate 5-phospho-alpha-D-ribosyltransferase | PRPP + Guanine → PPi + H+ + GMP | cytosol | 2.4.2.22 | - | -
XMP:pyrophosphate phosphoribosyltransferase | PRPP + XAN → PPi + H+ + XMP | cytosol | 2.4.2.22 | CP102285_1_1962 | -
6-thioinosine 5'-monophosphate:diphosphate phospho-D-ribosyltransferase | PRPP + Mercaptopurine ⇌ PPi + 6-Thioinosine 5'-monophosphate | cytosol | 2.4.2.8 | - | -
6-methylthiopurine 5'-monophosphate ribonucleotide:diphosphate phospho-D-ribosyltransferase | PRPP + 6-Methylmercaptopurine → PPi + 6-Methylthioinosine-5'-monophosphate | cytosol | 2.4.2.8 | - | -
6-thioguanosine monophosphate:diphosphate phospho-D-ribosyltransferase | PRPP + Thioguanine ⇌ PPi + 6-Thioguanosine monophosphate | cytosol | 2.4.2.8 | - | -

Subsystem: adenine salvage